Pentose and glucuronate interconversions in Streptococcus pneumoniae 4075 00
Subsystem of AGORA2 Streptococcus pneumoniae 4075 00, a genome-scale metabolic model of Streptococcus pneumoniae 4075 00, version 2.01. It holds 6 reactions and 4 genes.

reaction | equation | compartment | EC | gene rule | PMID
ABTOXy: L-arabinitol:NADP oxidoreductase | L-arabinitol + NADP+ ⇌ L-arabinose + H+ + NADPH | cytosol | 1.1.1.21 | CN28_RS08485 | -
ARAI: L-arabinose isomerase | L-arabinose ⇌ L-Ribulose | cytosol | 5.3.1.4 | - | -
DDGLK: 2-dehydro-3-deoxygluconokinase | 2-Dehydro-3-deoxy-D-gluconate + ATP → 2-Dehydro-3-deoxy-D-gluconate 6-phosphate + ADP + H+ | cytosol | 2.7.1.178, 2.7.1.45 | CN28_RS0102330 | -
RB5PE: L-ribulose-5-phosphate 3-epimerase | L-Ribulose 5-phosphate ⇌ L-Xylulose 5-phosphate | cytosol | 5.1.3.22, 5.-.-.- | 760873.3.1883_38.peg | -
RBP4E: L-ribulose-phosphate 4-epimerase | L-Ribulose 5-phosphate ⇌ D-xylulose 5-phosphate(2-) | cytosol | 5.1.3.4 | CN28_RS12450 | -
XYLI1: xylose isomerase | aldehydo-D-xylose ⇌ D-xylulose | cytosol | 5.3.1.5 | - | -